One subsystem of SRR9206145.asm1 (Gibbons-Lab/2021_microbiome_course_data), a genome-scale metabolic model of an organism or community that the file does not name: 7 reactions and 4 genes.
The model file names no subsystems; reactions are grouped by the subsystem or pathway that their identifiers have in BiGG, VMH, KEGG or MetaCyc, so a group may be only a fragment of its pathway.

- ATP + Benzoate + CoA + 4 H+ → AMP + Benzoyl-CoA + Diphosphate in the cytosol. Benzoate CoA ligase (EC 6.2.1.25), encoded by k141_15_201.
- CoA + 4 H+ + O-Succinylbenzoyl-CoA ⇌ Benzoyl-CoA + Succinyl-CoA in the cytosol. Benzoylsuccinyl-CoA thiolase, no gene assigned.
- Benzoate + 4 H+ + Succinyl-CoA ⇌ Benzoyl-CoA + Succinate in the cytosol. Succinyl:benzoate CoA transferase, encoded by k141_162_79.
- 4-Hydroxybenzoate + Succinyl-CoA ⇌ 4 hydroxybenoyl CoA + Succinate in the cytosol. Succinyl:4-hydroxybenzoate CoA transferase, encoded by k141_162_79.
- 4-Hydroxybenzoate + ATP + CoA → 4 hydroxybenoyl CoA + AMP + Diphosphate in the cytosol. 4-hydroxybenzoate--coenzyme A ligase (EC 6.2.1.27), encoded by k141_15_201.
- Fumarate + Toluene ⇌ Benzylsuccinate in the cytosol. Benzylsuccinate synthase (EC 4.1.99.11), encoded by k141_173_18.
- (Hydroxymethylphenyl)succinyl-CoA + NAD+ ⇌ H+ + NADH + O-Succinylbenzoyl-CoA in the cytosol. 2-[hydroxy(phenyl)methyl]-succinyl-CoA dehydrogenase, encoded by k141_60_36.

Subsystem: Aromatic Compound degradation